One subsystem of Caccosoma_faecigallinarum_corn_gapFilled_adapted (ParkinsonLab/Chicken_microbiome), a genome-scale metabolic model of an organism or community that the file does not name: 9 reactions and 3 genes.

1. alpha-D-Glucose 1-phosphate 1,6-phosphomutase, EC 5.4.2.2, 2.7.5.1
   Glucose-1-phosphate <-> D-glucose-6-phosphate  (cytosol)
   Genes: k141_112_18612_17185
   KEGG R08639; MetaNetX MNXR102548

2. D-glucose-6-phosphate aldose-ketose-isomerase, EC 5.3.1.9
   D-glucose-6-phosphate <-> D-fructose-6-phosphate  (cytosol)
   Genes: k141_208_5380_4172
   KEGG R00771; MetaNetX MNXR106678

3. beta-D-Glucose 6-phosphate ketol-isomerase, EC 5.3.1.9
   beta-D-Glucose 6-phosphate <-> D-fructose-6-phosphate  (cytosol)
   Genes: k141_208_5380_4172

4. alpha-D-Glucose 6-phosphate ketol-isomerase, EC 5.3.1.9
   D-glucose-6-phosphate <-> beta-D-Glucose 6-phosphate  (cytosol)
   Genes: k141_208_5380_4172

5. alpha-D-glucose 1,6-phosphomutase, EC 5.4.2.2, 2.7.5.1
   Glucose-1-phosphate <-> beta-D-Glucose 6-phosphate  (cytosol)
   Genes: k141_112_18612_17185

6. D-Ribose 1,5-phosphomutase, EC 5.4.2.7, 2.7.5.6
   Ribose 1-phosphate <-> ribose-5-phosphate  (cytosol)
   Genes: k141_112_18612_17185 or k141_210_156_1322
   MetaNetX MNXR106810

7. alpha-D-Hexose 1-phosphate 1,6-phosphomutase, EC 5.4.2.2, 2.7.5.1
   alpha-D-Hexose 1-phosphate <-> alpha-D-Hexose 6-phosphate  (cytosol)
   Genes: k141_112_18612_17185
   KEGG R03319; MetaNetX MNXR108091

8. D-Ribose 1,5-phosphomutase, EC 5.4.2.7, 2.7.5.6
   Ribose 1-phosphate <-> alpha-D-Ribose 5-phosphate  (cytosol)
   Genes: k141_112_18612_17185 or k141_210_156_1322

9. alpha-D-Glucose 6-phosphate ketol-isomerase, EC 5.3.1.9
   6-O-phosphonato-alpha-D-glucopyranose <-> 6-O-phosphonato-beta-D-fructofuranose  (cytosol)
   Genes: k141_208_5380_4172

Subsystem: sucrose degradation II (sucrose synthase)